A KEGG organism pathway
Organism: Alcaligenes ammonioxydans (Prokaryotes > Bacteria > Betaproteobacteria > Alcaligenes) (part 1 of 2)
Genes are placed on KEGG's reference pathway by orthology. The organism may not use every step.

Reaction sequence 1
Step 1: Pyruvate <=> (S)-2-Acetolactate. (S)-2-Acetolactate + CO2 <=> 2 Pyruvate (R00226, EC 2.2.1.6). Catalysed by acetolactate synthase I/II/III large subunit: ilvB (FE795_00535), ilvB (FE795_12455); acetolactate synthase I/III small subunit: ilvN (FE795_12450).
Step 2: (S)-2-Acetolactate <=> 3-Hydroxy-3-methyl-2-oxobutanoic acid (R05071, EC 1.1.1.86). Catalysed by ketol-acid reductoisomerase: ilvC (FE795_00050), ilvC (FE795_12445).
Step 3: 3-Hydroxy-3-methyl-2-oxobutanoic acid <=> (R)-2,3-Dihydroxy-3-methylbutanoate. (R)-2,3-Dihydroxy-3-methylbutanoate + NADP+ <=> 3-Hydroxy-3-methyl-2-oxobutanoic acid + NADPH + H+ (R04440, EC 1.1.1.86). Catalysed by ketol-acid reductoisomerase: ilvC.
- Alternative to steps 2-3: (S)-2-Acetolactate => (R)-2,3-Dihydroxy-3-methylbutanoate. (R)-2,3-Dihydroxy-3-methylbutanoate + NADP+ <=> (S)-2-Acetolactate + NADPH + H+ (R04439, EC 1.1.1.86). Catalysed by ketol-acid reductoisomerase: ilvC.
Step 4: (R)-2,3-Dihydroxy-3-methylbutanoate <=> 3-Methyl-2-oxobutanoic acid. (R)-2,3-Dihydroxy-3-methylbutanoate <=> 3-Methyl-2-oxobutanoic acid + H2O (R04441, EC 4.2.1.9). Catalysed by dihydroxy-acid dehydratase: ilvD (FE795_01995).
Step 5: 3-Methyl-2-oxobutanoic acid <=> L-Valine. L-Valine + 2-Oxoglutarate <=> 3-Methyl-2-oxobutanoic acid + L-Glutamate (R01214, EC 2.6.1.42). Catalysed by branched-chain amino acid aminotransferase: FE795_01530.
Step 6: New starting compound: 2-Oxobutanoate <=> (S)-2-Aceto-2-hydroxybutanoate. Pyruvate + 2-Oxobutanoate <=> (S)-2-Aceto-2-hydroxybutanoate + CO2 (R08648, EC 2.2.1.6). Catalysed by acetolactate synthase I/II/III large subunit: ilvB; acetolactate synthase I/III small subunit: ilvN.
Step 7: (S)-2-Aceto-2-hydroxybutanoate <=> (R)-3-Hydroxy-3-methyl-2-oxopentanoate (R05069, EC 1.1.1.86). Catalysed by ketol-acid reductoisomerase: ilvC.
Step 8: (R)-3-Hydroxy-3-methyl-2-oxopentanoate <=> (R)-2,3-Dihydroxy-3-methylpentanoate. (R)-2,3-Dihydroxy-3-methylpentanoate + NADP+ <=> (R)-3-Hydroxy-3-methyl-2-oxopentanoate + NADPH + H+ (R05068, EC 1.1.1.86). Catalysed by ketol-acid reductoisomerase: ilvC.
Step 9: (R)-2,3-Dihydroxy-3-methylpentanoate <=> (S)-3-Methyl-2-oxopentanoic acid. (R)-2,3-Dihydroxy-3-methylpentanoate <=> (S)-3-Methyl-2-oxopentanoic acid + H2O (R05070, EC 4.2.1.9). Catalysed by dihydroxy-acid dehydratase: ilvD.
Step 10: (S)-3-Methyl-2-oxopentanoic acid <=> L-Isoleucine. L-Isoleucine + 2-Oxoglutarate <=> (S)-3-Methyl-2-oxopentanoic acid + L-Glutamate (R02199, EC 2.6.1.42). Catalysed by branched-chain amino acid aminotransferase: FE795_01530.

Reaction sequence 2
Step 1: L-Glutamate <=> L-Glutamyl-tRNA(Glu). tRNA(Glu) + L-Glutamate + ATP <=> L-Glutamyl-tRNA(Glu) + Diphosphate + AMP (R05578, EC 6.1.1.17). Catalysed by glutamyl-tRNA synthetase: FE795_14380.
Step 2: L-Glutamyl-tRNA(Glu) <=> (S)-4-Amino-5-oxopentanoate. L-Glutamyl-tRNA(Glu) + NADPH + H+ <=> (S)-4-Amino-5-oxopentanoate + tRNA(Glu) + NADP+ (R04109, EC 1.2.1.70). Catalysed by glutamyl-tRNA reductase: FE795_15475.
Step 3: (S)-4-Amino-5-oxopentanoate <=> 5-Aminolevulinate. 5-Aminolevulinate <=> (S)-4-Amino-5-oxopentanoate (R02272, EC 5.4.3.8). Catalysed by glutamate-1-semialdehyde 2,1-aminomutase: hemL (FE795_14540).
Step 4: 5-Aminolevulinate <=> Porphobilinogen. 2 5-Aminolevulinate <=> Porphobilinogen + 2 H2O (R00036, EC 4.2.1.24). Catalysed by porphobilinogen synthase: hemB (FE795_16615).
Step 5: Porphobilinogen <=> Hydroxymethylbilane. 4 Porphobilinogen + H2O <=> Hydroxymethylbilane + 4 Ammonia (R00084, EC 2.5.1.61). Catalysed by hydroxymethylbilane synthase: hemC (FE795_10225).
Step 6: Hydroxymethylbilane <=> Uroporphyrinogen III. Hydroxymethylbilane <=> Uroporphyrinogen III + H2O (R03165, EC 4.2.1.75). Catalysed by uroporphyrinogen-III synthase: FE795_10220.
Step 7: Uroporphyrinogen III <=> Coproporphyrinogen III. Uroporphyrinogen III <=> Coproporphyrinogen III + 4 CO2 (R03197, EC 4.1.1.37). Catalysed by uroporphyrinogen decarboxylase: FE795_01665.
Step 8: Coproporphyrinogen III <=> Protoporphyrinogen IX. Coproporphyrinogen III + Oxygen <=> Protoporphyrinogen IX + 2 CO2 + 2 H2O (R03220, EC 1.3.3.3). Catalysed by coproporphyrinogen III oxidase: hemF (FE795_11695). Alternatively: Coproporphyrinogen III + 2 S-Adenosyl-L-methionine <=> Protoporphyrinogen IX + 2 CO2 + 2 L-Methionine + 2 5'-Deoxyadenosine (R06895, EC 1.3.98.3). Catalysed by oxygen-independent coproporphyrinogen III oxidase: hemN (FE795_10355).
Step 9: Protoporphyrinogen IX => Protoporphyrin. Protoporphyrinogen IX + 3 Acceptor <=> Protoporphyrin + 3 Reduced acceptor (R12605, EC 1.3.99.-). Catalysed by protoporphyrinogen IX oxidase: FE795_11865.
Step 10: Protoporphyrin <=> Heme. Protoporphyrin + Fe2+ <=> Heme + 2 H+ (R00310, EC 4.98.1.1). Catalysed by protoporphyrin/coproporphyrin ferrochelatase: FE795_12720.

Reaction sequence 3 (genes listed for only part of it)
Step 1: 5-Phospho-alpha-D-ribose 1-diphosphate <=> 1-(5-Phospho-D-ribosyl)-ATP. 1-(5-Phospho-D-ribosyl)-ATP + Diphosphate <=> ATP + 5-Phospho-alpha-D-ribose 1-diphosphate (R01071, EC 2.4.2.17). Catalysed by ATP phosphoribosyltransferase: FE795_15945; ATP phosphoribosyltransferase regulatory subunit: FE795_10755.
Step 2: 1-(5-Phospho-D-ribosyl)-ATP <=> Phosphoribosyl-AMP. 1-(5-Phospho-D-ribosyl)-ATP + H2O <=> Phosphoribosyl-AMP + Diphosphate (R04035, EC 3.6.1.31). Catalysed by phosphoribosyl-ATP pyrophosphohydrolase: FE795_15980.
Step 3: Phosphoribosyl-AMP <=> 5-(5-Phospho-D-ribosylaminoformimino)-1-(5-phosphoribosyl)-imidazole-4-carboxamide. Phosphoribosyl-AMP + H2O <=> 5-(5-Phospho-D-ribosylaminoformimino)-1-(5-phosphoribosyl)-imidazole-4-carboxamide (R04037, EC 3.5.4.19). Catalysed by phosphoribosyl-AMP cyclohydrolase: hisI (FE795_07330), hisI (FE795_15975).
Step 4: 5-(5-Phospho-D-ribosylaminoformimino)-1-(5-phosphoribosyl)-imidazole-4-carboxamide <=> N-(5'-Phospho-D-1'-ribulosylformimino)-5-amino-1-(5''-phospho-D-ribosyl)-4-imidazolecarboxamide (R04640, EC 5.3.1.16). Catalysed by phosphoribosylformimino-5-aminoimidazole carboxamide ribotide isomerase: hisA (FE795_15965).
Step 5: N-(5'-Phospho-D-1'-ribulosylformimino)-5-amino-1-(5''-phospho-D-ribosyl)-4-imidazolecarboxamide <=> D-erythro-1-(Imidazol-4-yl)glycerol 3-phosphate. N-(5'-Phospho-D-1'-ribulosylformimino)-5-amino-1-(5''-phospho-D-ribosyl)-4-imidazolecarboxamide + L-Glutamine <=> D-erythro-1-(Imidazol-4-yl)glycerol 3-phosphate + 1-(5'-Phosphoribosyl)-5-amino-4-imidazolecarboxamide + L-Glutamate (R04558, EC 4.3.2.10). Catalysed by imidazole glycerol-phosphate synthase subunit HisF: hisF (FE795_15335), hisF (FE795_15970); imidazole glycerol-phosphate synthase subunit HisH: hisH (FE795_15340), hisH (FE795_15960).
Step 6: D-erythro-1-(Imidazol-4-yl)glycerol 3-phosphate <=> 3-(Imidazol-4-yl)-2-oxopropyl phosphate. D-erythro-1-(Imidazol-4-yl)glycerol 3-phosphate <=> 3-(Imidazol-4-yl)-2-oxopropyl phosphate + H2O (R03457, EC 4.2.1.19). Catalysed by imidazoleglycerol-phosphate dehydratase: hisB (FE795_15955).
Step 7: 3-(Imidazol-4-yl)-2-oxopropyl phosphate <=> L-Histidinol phosphate. L-Histidinol phosphate + 2-Oxoglutarate <=> 3-(Imidazol-4-yl)-2-oxopropyl phosphate + L-Glutamate (R03243, EC 2.6.1.9). Catalysed by histidinol-phosphate aminotransferase: FE795_10780.
Step 8: L-Histidinol phosphate <=> L-Histidinol. Reaction R03013. No gene is listed for this step.
Step 9: L-Histidinol <=> L-Histidinal. L-Histidinol + NAD+ <=> L-Histidinal + NADH + H+ (R03012, EC 1.1.1.23). Catalysed by histidinol dehydrogenase: hisD (FE795_15950).
Step 10: L-Histidinal <=> L-Histidine. L-Histidinal + H2O + NAD+ <=> L-Histidine + NADH + H+ (R01163, EC 1.1.1.23). Catalysed by histidinol dehydrogenase: hisD.

Reaction sequence 4
Step 1: Chorismate <=> 4-Hydroxybenzoate. 4-Hydroxybenzoate + Pyruvate <=> Chorismate (R01302, EC 4.1.3.40). Catalysed by chorismate lyase: FE795_09870.
Step 2: 4-Hydroxybenzoate + all-trans-Polyprenyl diphosphate <=> 4-Hydroxy-3-polyprenylbenzoate. all-trans-Polyprenyl diphosphate + 4-Hydroxybenzoate <=> 4-Hydroxy-3-polyprenylbenzoate + Diphosphate (R05000, EC 2.5.1.39). Catalysed by 4-hydroxybenzoate polyprenyltransferase: ubiA (FE795_16340).
Step 3: 4-Hydroxy-3-polyprenylbenzoate <=> 2-Polyprenylphenol. 2-Polyprenylphenol + CO2 <=> 4-Hydroxy-3-polyprenylbenzoate (R04985, EC 4.1.1.98). Catalysed by 4-hydroxy-3-polyprenylbenzoate decarboxylase: FE795_03365; flavin prenyltransferase: FE795_15455.
Step 4: 2-Polyprenylphenol <=> 2-Polyprenyl-6-hydroxyphenol. 2-Polyprenylphenol + NADPH + H+ + Oxygen <=> 2-Polyprenyl-6-hydroxyphenol + NADP+ + H2O (R08768, EC 1.14.13.240). Catalysed by 2-polyprenylphenol 6-hydroxylase: FE795_01320.
Step 5: 2-Polyprenyl-6-hydroxyphenol <=> 2-Polyprenyl-6-methoxyphenol. 2-Polyprenyl-6-hydroxyphenol + S-Adenosyl-L-methionine <=> 2-Polyprenyl-6-methoxyphenol + S-Adenosyl-L-homocysteine (R08769, EC 2.1.1.222). Catalysed by 2-polyprenyl-6-hydroxyphenyl methylase / 3-demethylubiquinone-9 3-methyltransferase: ubiG (FE795_11275).
Step 6: 2-Polyprenyl-6-methoxyphenol <=> 2-Methoxy-6-all-trans-polyprenyl-1,4-benzoquinol. 2-Polyprenyl-6-methoxyphenol + Oxygen <=> 2-Methoxy-6-all-trans-polyprenyl-1,4-benzoquinol + H2O (R12658, EC 1.14.13.-). Catalysed by 2-octaprenyl-6-methoxyphenol hydroxylase: FE795_13290.
Step 7: 2-Methoxy-6-all-trans-polyprenyl-1,4-benzoquinol <=> 5-Methoxy-2-methyl-3-(all-trans-polyprenyl)benzene-1,4-diol. S-Adenosyl-L-methionine + 2-Methoxy-6-all-trans-polyprenyl-1,4-benzoquinol <=> S-Adenosyl-L-homocysteine + 5-Methoxy-2-methyl-3-(all-trans-polyprenyl)benzene-1,4-diol (R09737, EC 2.1.1.201). Catalysed by demethylmenaquinone methyltransferase / 2-methoxy-6-polyprenyl-1,4-benzoquinol methylase: ubiE (FE795_14985).
Step 8: 5-Methoxy-2-methyl-3-(all-trans-polyprenyl)benzene-1,4-diol <=> 3-Demethylubiquinol. 5-Methoxy-2-methyl-3-(all-trans-polyprenyl)benzene-1,4-diol + Reduced acceptor + Oxygen <=> 3-Demethylubiquinol + Acceptor + H2O (R12067, EC 1.14.99.60). Catalysed by 3-demethoxyubiquinol 3-hydroxylase: coq7 (FE795_02570).
Step 9: 3-Demethylubiquinol <=> Ubiquinol. S-Adenosyl-L-methionine + 3-Demethylubiquinol <=> S-Adenosyl-L-homocysteine + Ubiquinol (R12657, EC 2.1.1.64). Catalysed by 2-polyprenyl-6-hydroxyphenyl methylase / 3-demethylubiquinone-9 3-methyltransferase: ubiG.

Reaction sequence 5
Step 1: L-Glutamyl-tRNA(Glu) <=> (S)-4-Amino-5-oxopentanoate. Reaction R04109 (FE795_15475), as in step 2 of reaction sequence 2.
Step 2: (S)-4-Amino-5-oxopentanoate <=> 5-Aminolevulinate. Reaction R02272 (hemL), as in step 3 of reaction sequence 2.
Step 3: 5-Aminolevulinate <=> Porphobilinogen. Reaction R00036 (hemB), as in step 4 of reaction sequence 2.
Step 4: Porphobilinogen <=> Hydroxymethylbilane. Reaction R00084 (hemC), as in step 5 of reaction sequence 2.
Step 5: Hydroxymethylbilane <=> Uroporphyrinogen III. Reaction R03165 (FE795_10220), as in step 6 of reaction sequence 2.
Step 6: Uroporphyrinogen III <=> Precorrin 2. 2 S-Adenosyl-L-methionine + Uroporphyrinogen III <=> 2 S-Adenosyl-L-homocysteine + Precorrin 2 (R03194, EC 2.1.1.107). Catalysed by uroporphyrin-III C-methyltransferase / precorrin-2 dehydrogenase / sirohydrochlorin ferrochelatase: FE795_10505, cobA (FE795_16845); uroporphyrin-III C-methyltransferase: cobA (FE795_10470); uroporphyrin-III C-methyltransferase: FE795_10215.
Step 7: Precorrin 2 <=> Sirohydrochlorin. Precorrin 2 + NAD+ <=> Sirohydrochlorin + NADH + H+ (R03947, EC 1.3.1.76). Catalysed by uroporphyrin-III C-methyltransferase / precorrin-2 dehydrogenase / sirohydrochlorin ferrochelatase: FE795_10505, cobA.
Step 8: Sirohydrochlorin <=> Siroheme. Siroheme + 2 H+ <=> Fe2+ + Sirohydrochlorin (R02864, EC 4.99.1.4). Catalysed by uroporphyrin-III C-methyltransferase / precorrin-2 dehydrogenase / sirohydrochlorin ferrochelatase: FE795_10505, cobA.

Reaction sequence 6
Step 1: Chorismate <=> 4-Hydroxybenzoate. Reaction R01302 (FE795_09870), as in step 1 of reaction sequence 4.
Step 2: 4-Hydroxybenzoate + all-trans-Polyprenyl diphosphate <=> 4-Hydroxy-3-polyprenylbenzoate. Reaction R05000 (ubiA), as in step 2 of reaction sequence 4.
Step 3: 4-Hydroxy-3-polyprenylbenzoate <=> 2-Polyprenylphenol. Reaction R04985 (FE795_03365, FE795_15455), as in step 3 of reaction sequence 4.
Step 4: 2-Polyprenylphenol <=> 2-Polyprenyl-6-hydroxyphenol. 2-Polyprenylphenol + Prephenate + Acceptor <=> 2-Polyprenyl-6-hydroxyphenol + Phenylpyruvate + CO2 + Reduced acceptor (R13439, EC 1.97.1.15). Catalysed by 2-(all-trans-polyprenyl)phenol 6-hydroxylase (prephenate) UbiU: FE795_01240; 2-(all-trans-polyprenyl)phenol 6-hydroxylase (prephenate) UbiV: FE795_01245.
Step 5: 2-Polyprenyl-6-hydroxyphenol <=> 2-Polyprenyl-6-methoxyphenol. Reaction R08769 (ubiG), as in step 5 of reaction sequence 4.
Step 6: 2-Polyprenyl-6-methoxyphenol <=> 2-Methoxy-6-all-trans-polyprenyl-1,4-benzoquinol. 2-Polyprenyl-6-methoxyphenol + Prephenate + Acceptor <=> 2-Methoxy-6-all-trans-polyprenyl-1,4-benzoquinol + Phenylpyruvate + CO2 + Reduced acceptor (R13440, EC 1.97.1.15). Catalysed by 2-(all-trans-polyprenyl)phenol 6-hydroxylase (prephenate) UbiU: FE795_01240; 2-(all-trans-polyprenyl)phenol 6-hydroxylase (prephenate) UbiV: FE795_01245.
Step 7: 2-Methoxy-6-all-trans-polyprenyl-1,4-benzoquinol <=> 5-Methoxy-2-methyl-3-(all-trans-polyprenyl)benzene-1,4-diol. Reaction R09737 (ubiE), as in step 7 of reaction sequence 4.
Step 8: 5-Methoxy-2-methyl-3-(all-trans-polyprenyl)benzene-1,4-diol <=> 3-Demethylubiquinol. 5-Methoxy-2-methyl-3-(all-trans-polyprenyl)benzene-1,4-diol + Prephenate + Acceptor <=> 3-Demethylubiquinol + Phenylpyruvate + CO2 + Reduced acceptor (R13441, EC 1.97.1.15). Catalysed by 2-(all-trans-polyprenyl)phenol 6-hydroxylase (prephenate) UbiU: FE795_01240; 2-(all-trans-polyprenyl)phenol 6-hydroxylase (prephenate) UbiV: FE795_01245.
Step 9: 3-Demethylubiquinol <=> Ubiquinol. Reaction R12657 (ubiG), as in step 9 of reaction sequence 4.

Reaction sequence 7
Step 1: Phosphoenolpyruvate + D-Erythrose 4-phosphate <=> 2-Dehydro-3-deoxy-D-arabino-heptonate 7-phosphate. Phosphoenolpyruvate + D-Erythrose 4-phosphate + H2O <=> 2-Dehydro-3-deoxy-D-arabino-heptonate 7-phosphate + Orthophosphate (R01826, EC 2.5.1.54). Catalysed by 3-deoxy-7-phosphoheptulonate synthase: aroG (FE795_11570).
Step 2: 2-Dehydro-3-deoxy-D-arabino-heptonate 7-phosphate <=> 3-Dehydroquinate. 2-Dehydro-3-deoxy-D-arabino-heptonate 7-phosphate <=> 3-Dehydroquinate + Orthophosphate (R03083, EC 4.2.3.4). Catalysed by 3-dehydroquinate synthase: aroB (FE795_16565).
Step 3: 3-Dehydroquinate <=> 3-Dehydroshikimate. 3-Dehydroquinate <=> 3-Dehydroshikimate + H2O (R03084, EC 4.2.1.10). Catalysed by 3-dehydroquinate dehydratase II: aroQ (FE795_14460).
Step 4: 3-Dehydroshikimate <=> Shikimate. Shikimate + NADP+ <=> 3-Dehydroshikimate + NADPH + H+ (R02413, EC 1.1.1.25). Catalysed by shikimate dehydrogenase: aroE (FE795_14490).
Step 5: Shikimate <=> Shikimate 3-phosphate. ATP + Shikimate <=> ADP + Shikimate 3-phosphate (R02412, EC 2.7.1.71). Catalysed by shikimate kinase: FE795_16570.
Step 6: Shikimate 3-phosphate <=> 5-O-(1-Carboxyvinyl)-3-phosphoshikimate. Phosphoenolpyruvate + Shikimate 3-phosphate <=> Orthophosphate + 5-O-(1-Carboxyvinyl)-3-phosphoshikimate (R03460, EC 2.5.1.19). Catalysed by 3-phosphoshikimate 1-carboxyvinyltransferase: aroA (FE795_11245).
Step 7: 5-O-(1-Carboxyvinyl)-3-phosphoshikimate <=> Chorismate. 5-O-(1-Carboxyvinyl)-3-phosphoshikimate <=> Chorismate + Orthophosphate (R01714, EC 4.2.3.5). Catalysed by chorismate synthase: aroC (FE795_10115).

Reaction sequence 8
Step 1: Acetyl-CoA + Oxaloacetate <=> Citrate. Citrate + CoA <=> Acetyl-CoA + H2O + Oxaloacetate (R00351, EC 2.3.3.1, 2.3.3.5). Catalysed by citrate synthase: gltA (FE795_04885); 2-methylcitrate synthase: prpC (FE795_04825).
Step 2: Citrate <=> cis-Aconitate. Citrate <=> cis-Aconitate + H2O (R01325, EC 4.2.1.3). Catalysed by aconitate hydratase: acnA (FE795_06400), acnA (FE795_16110); aconitate hydratase 2 / 2-methylisocitrate dehydratase: acnB (FE795_04810).
Step 3: cis-Aconitate <=> Isocitrate. Isocitrate <=> cis-Aconitate + H2O (R01900, EC 4.2.1.3). Catalysed by aconitate hydratase: acnA; aconitate hydratase 2 / 2-methylisocitrate dehydratase: acnB.
Step 4: Isocitrate <=> Glyoxylate. Isocitrate <=> Succinate + Glyoxylate (R00479, EC 4.1.3.1). Catalysed by isocitrate/methylisocitrate lyase: aceA (FE795_11050).
Step 5: Acetyl-CoA + Glyoxylate <=> (S)-Malate. (S)-Malate + CoA <=> Acetyl-CoA + H2O + Glyoxylate (R00472, EC 2.3.3.9). Catalysed by malate synthase: FE795_00505.
Step 6: (S)-Malate <=> Oxaloacetate. (S)-Malate + NAD+ <=> Oxaloacetate + NADH + H+ (R00342, EC 1.1.1.37). Catalysed by malate dehydrogenase: FE795_04850.

Reaction sequence 9
Step 1: L-Aspartate <=> 4-Phospho-L-aspartate. ATP + L-Aspartate <=> ADP + 4-Phospho-L-aspartate (R00480, EC 2.7.2.4). Catalysed by aspartate kinase: FE795_04600.
Step 2: 4-Phospho-L-aspartate <=> L-Aspartate 4-semialdehyde. L-Aspartate 4-semialdehyde + Orthophosphate + NADP+ <=> 4-Phospho-L-aspartate + NADPH + H+ (R02291, EC 1.2.1.11). Catalysed by aspartate-semialdehyde dehydrogenase: asd (FE795_10090).
Step 3: L-Aspartate 4-semialdehyde <=> L-Homoserine. L-Homoserine + NAD+ <=> L-Aspartate 4-semialdehyde + NADH + H+ (R01773, EC 1.1.1.3). Catalysed by homoserine dehydrogenase: FE795_05400. Alternatively: L-Homoserine + NADP+ <=> L-Aspartate 4-semialdehyde + NADPH + H+ (R01775, EC 1.1.1.3). Catalysed by homoserine dehydrogenase: FE795_05400.
Step 4: L-Homoserine <=> O-Phospho-L-homoserine. ATP + L-Homoserine <=> ADP + O-Phospho-L-homoserine (R01771, EC 2.7.1.39). Catalysed by homoserine kinase type II: FE795_10145.
Step 5: O-Phospho-L-homoserine <=> L-Threonine. O-Phospho-L-homoserine + H2O <=> L-Threonine + Orthophosphate (R01466, EC 4.2.3.1). Catalysed by threonine synthase: FE795_05405.

Reaction sequence 10
Step 1: 3-Methyl-2-oxobutanoic acid + Acetyl-CoA <=> alpha-Isopropylmalate. alpha-Isopropylmalate + CoA <=> Acetyl-CoA + 3-Methyl-2-oxobutanoic acid + H2O (R01213, EC 2.3.3.13). Catalysed by 2-isopropylmalate synthase: leuA (FE795_00690).
Step 2: alpha-Isopropylmalate <=> (2R,3S)-3-Isopropylmalate. alpha-Isopropylmalate <=> 2-Isopropylmaleate + H2O (R03968, EC 4.2.1.33). Catalysed by 3-isopropylmalate/(R)-2-methylmalate dehydratase large subunit: leuC (FE795_00710), leuC (FE795_10105); 3-isopropylmalate/(R)-2-methylmalate dehydratase small subunit: leuD (FE795_00705), leuD (FE795_10100). Then: (2R,3S)-3-Isopropylmalate <=> 2-Isopropylmaleate + H2O (R04001, EC 4.2.1.33). Catalysed by 3-isopropylmalate/(R)-2-methylmalate dehydratase large subunit: leuC; 3-isopropylmalate/(R)-2-methylmalate dehydratase small subunit: leuD.
Step 3: (2R,3S)-3-Isopropylmalate => 4-Methyl-2-oxopentanoate. (2R,3S)-3-Isopropylmalate + NAD+ <=> (2S)-2-Isopropyl-3-oxosuccinate + NADH + H+ (R04426, EC 1.1.1.85). Catalysed by 3-isopropylmalate dehydrogenase: leuB (FE795_10095). Then: 4-Methyl-2-oxopentanoate + CO2 <=> (2S)-2-Isopropyl-3-oxosuccinate (R01652). Non-enzymatic.

Reaction sequence 11
Step 1: D-Glucose 1-phosphate <=> dTDP-glucose. dTTP + D-Glucose 1-phosphate <=> Diphosphate + dTDP-glucose (R02328, EC 2.7.7.24). Catalysed by glucose-1-phosphate thymidylyltransferase: rfbA (FE795_15375).
Step 2: dTDP-glucose <=> dTDP-4-oxo-6-deoxy-D-glucose. dTDP-glucose <=> dTDP-4-oxo-6-deoxy-D-glucose + H2O (R06513, EC 4.2.1.46). Catalysed by dTDP-glucose 4,6-dehydratase: rfbB (FE795_15370).
Step 3: dTDP-4-oxo-6-deoxy-D-glucose <=> dTDP-4-dehydro-beta-L-rhamnose (R06514, EC 5.1.3.13). Catalysed by dTDP-4-dehydrorhamnose 3,5-epimerase: rfbC (FE795_15380).
Step 4: dTDP-4-dehydro-beta-L-rhamnose <=> dTDP-L-rhamnose. dTDP-L-rhamnose + NADP+ <=> dTDP-4-dehydro-beta-L-rhamnose + NADPH + H+ (R02777, EC 1.1.1.133). Catalysed by dTDP-4-dehydrorhamnose reductase: rfbD (FE795_15385).

Reaction sequence 12
Step 1: Chorismate <=> Prephenate (R01715, EC 5.4.99.5). Catalysed by chorismate mutase / prephenate dehydratase: pheA (FE795_11255).
Step 2: Prephenate <=> Phenylpyruvate. Prephenate <=> Phenylpyruvate + H2O + CO2 (R01373, EC 4.2.1.51). Catalysed by chorismate mutase / prephenate dehydratase: pheA.
Step 3: Phenylpyruvate <=> L-Phenylalanine. L-Phenylalanine + 2-Oxoglutarate <=> Phenylpyruvate + L-Glutamate (R00694, EC 2.6.1.1, 2.6.1.57, 2.6.1.9). Catalysed by aspartate aminotransferase: FE795_00155; histidinol-phosphate aminotransferase: FE795_10780; aromatic-amino-acid transaminase: FE795_07095, FE795_16435.

Reaction sequence 13
Step 1: L-Serine <=> O-Acetyl-L-serine. L-Serine + Acetyl-CoA <=> O-Acetyl-L-serine + CoA (R00586, EC 2.3.1.30). Catalysed by serine O-acetyltransferase: FE795_12015.
Step 2: O-Acetyl-L-serine + Hydrogen sulfide <=> L-Cysteine. O-Acetyl-L-serine + Hydrogen sulfide <=> L-Cysteine + Acetate (R00897, EC 2.5.1.47). Catalysed by cysteine synthase: cysK (FE795_10015), FE795_11385.

Reaction sequence 14 (genes listed for only part of it)
Step 1: GTP <=> 2,5-Diamino-6-(5-phospho-D-ribosylamino)pyrimidin-4(3H)-one. GTP + 4 H2O <=> Formate + 2,5-Diamino-6-(5-phospho-D-ribosylamino)pyrimidin-4(3H)-one + 2 Orthophosphate (R00425, EC 3.5.4.25). Catalysed by GTP cyclohydrolase II: ribA (FE795_11490); 3,4-dihydroxy 2-butanone 4-phosphate synthase / GTP cyclohydrolase II: ribB (FE795_13745).
Step 2: 2,5-Diamino-6-(5-phospho-D-ribosylamino)pyrimidin-4(3H)-one <=> 5-Amino-6-(5'-phosphoribosylamino)uracil. 2,5-Diamino-6-(5-phospho-D-ribosylamino)pyrimidin-4(3H)-one + H2O <=> 5-Amino-6-(5'-phosphoribosylamino)uracil + Ammonia (R03459, EC 3.5.4.26). Catalysed by diaminohydroxyphosphoribosylaminopyrimidine deaminase / 5-amino-6-(5-phosphoribosylamino)uracil reductase: ribD (FE795_14275).
Step 3: 5-Amino-6-(5'-phosphoribosylamino)uracil <=> 5-Amino-6-(5'-phospho-D-ribitylamino)uracil. 5-Amino-6-(5'-phospho-D-ribitylamino)uracil + NADP+ <=> 5-Amino-6-(5'-phosphoribosylamino)uracil + NADPH + H+ (R03458, EC 1.1.1.193). Catalysed by diaminohydroxyphosphoribosylaminopyrimidine deaminase / 5-amino-6-(5-phosphoribosylamino)uracil reductase: ribD.
Step 4: 5-Amino-6-(5'-phospho-D-ribitylamino)uracil <=> 5-Amino-6-(1-D-ribitylamino)uracil. Reaction R07280. No gene is listed for this step.
Step 5: New starting compound: D-Ribulose 5-phosphate <=> L-3,4-Dihydroxybutan-2-one 4-phosphate. D-Ribulose 5-phosphate <=> L-3,4-Dihydroxybutan-2-one 4-phosphate + Formate (R07281, EC 4.1.99.12). Catalysed by 3,4-dihydroxy 2-butanone 4-phosphate synthase / GTP cyclohydrolase II: ribB.
Step 6: 5-Amino-6-(1-D-ribitylamino)uracil + L-3,4-Dihydroxybutan-2-one 4-phosphate <=> 6,7-Dimethyl-8-(D-ribityl)lumazine. 5-Amino-6-(1-D-ribitylamino)uracil + L-3,4-Dihydroxybutan-2-one 4-phosphate <=> 6,7-Dimethyl-8-(D-ribityl)lumazine + 2 H2O + Orthophosphate (R04457, EC 2.5.1.78). Catalysed by 6,7-dimethyl-8-ribityllumazine synthase: FE795_13740, FE795_15230.
Step 7: 6,7-Dimethyl-8-(D-ribityl)lumazine <=> Riboflavin. 2 6,7-Dimethyl-8-(D-ribityl)lumazine <=> Riboflavin + 5-Amino-6-(1-D-ribitylamino)uracil (R00066, EC 2.5.1.9). Catalysed by riboflavin synthase: FE795_08530.
Step 8: Riboflavin <=> FMN. ATP + Riboflavin <=> ADP + FMN (R00549, EC 2.7.1.26). Catalysed by riboflavin kinase / FMN adenylyltransferase: FE795_06935.
Step 9: FMN <=> FAD. ATP + FMN <=> Diphosphate + FAD (R00161, EC 2.7.7.2). Catalysed by riboflavin kinase / FMN adenylyltransferase: FE795_06935.

Reaction sequence 15 (genes listed for only part of it)
Step 1: L-Aspartate <=> 4-Phospho-L-aspartate. Reaction R00480 (FE795_04600), as in step 1 of reaction sequence 9.
Step 2: 4-Phospho-L-aspartate <=> L-Aspartate 4-semialdehyde. Reaction R02291 (asd), as in step 2 of reaction sequence 9.
Step 3: L-Aspartate 4-semialdehyde <=> (2S,4S)-4-Hydroxy-2,3,4,5-tetrahydrodipicolinate. L-Aspartate 4-semialdehyde + Pyruvate <=> (2S,4S)-4-Hydroxy-2,3,4,5-tetrahydrodipicolinate + H2O (R10147, EC 4.3.3.7). Catalysed by 4-hydroxy-tetrahydrodipicolinate synthase: FE795_01605, FE795_03995, FE795_04365.
Step 4: (2S,4S)-4-Hydroxy-2,3,4,5-tetrahydrodipicolinate <=> 2,3,4,5-Tetrahydrodipicolinate. 2,3,4,5-Tetrahydrodipicolinate + NAD+ + H2O <=> (2S,4S)-4-Hydroxy-2,3,4,5-tetrahydrodipicolinate + NADH + H+ (R04198, EC 1.17.1.8). Catalysed by 4-hydroxy-tetrahydrodipicolinate reductase: dapB (FE795_12750). Alternatively: 2,3,4,5-Tetrahydrodipicolinate + NADP+ + H2O <=> (2S,4S)-4-Hydroxy-2,3,4,5-tetrahydrodipicolinate + NADPH + H+ (R04199, EC 1.17.1.8). Catalysed by 4-hydroxy-tetrahydrodipicolinate reductase: dapB.
Step 5: 2,3,4,5-Tetrahydrodipicolinate <=> LL-2,6-Diaminoheptanedioate. Reaction R07613. No gene is listed for this step.
Step 6: LL-2,6-Diaminoheptanedioate <=> meso-2,6-Diaminoheptanedioate (R02735, EC 5.1.1.7). Catalysed by diaminopimelate epimerase: dapF (FE795_01920).
Step 7: meso-2,6-Diaminoheptanedioate <=> L-Lysine. meso-2,6-Diaminoheptanedioate <=> L-Lysine + CO2 (R00451, EC 4.1.1.20). Catalysed by diaminopimelate decarboxylase: lysA (FE795_16585).

Reaction sequence 16
Step 1: Chorismate <=> Anthranilate. Chorismate + Ammonia <=> Anthranilate + Pyruvate + H2O (R00985, EC 4.1.3.27). Catalysed by anthranilate synthase component I: FE795_01290; anthranilate synthase component II: FE795_01285. Alternatively: Chorismate + L-Glutamine <=> Anthranilate + Pyruvate + L-Glutamate (R00986, EC 4.1.3.27). Catalysed by anthranilate synthase component I: FE795_01290; anthranilate synthase component II: FE795_01285.
Step 2: Anthranilate <=> N-(5-Phospho-D-ribosyl)anthranilate. N-(5-Phospho-D-ribosyl)anthranilate + Diphosphate <=> Anthranilate + 5-Phospho-alpha-D-ribose 1-diphosphate (R01073, EC 2.4.2.18). Catalysed by anthranilate phosphoribosyltransferase: trpD (FE795_01280).
Step 3: N-(5-Phospho-D-ribosyl)anthranilate <=> 1-(2-Carboxyphenylamino)-1-deoxy-D-ribulose 5-phosphate (R03509, EC 5.3.1.24). Catalysed by phosphoribosylanthranilate isomerase: FE795_10065.
Step 4: 1-(2-Carboxyphenylamino)-1-deoxy-D-ribulose 5-phosphate <=> Indoleglycerol phosphate. 1-(2-Carboxyphenylamino)-1-deoxy-D-ribulose 5-phosphate <=> Indoleglycerol phosphate + CO2 + H2O (R03508, EC 4.1.1.48). Catalysed by indole-3-glycerol phosphate synthase: trpC (FE795_01275).
Step 5: Indoleglycerol phosphate <=> L-Tryptophan. L-Serine + Indoleglycerol phosphate <=> L-Tryptophan + D-Glyceraldehyde 3-phosphate + H2O (R02722, EC 4.2.1.20). Catalysed by tryptophan synthase beta chain: trpB (FE795_12165).

Reaction sequence 17 (genes listed for only part of it)
Step 1: D-Glyceraldehyde 3-phosphate + Pyruvate <=> 1-Deoxy-D-xylulose 5-phosphate. Pyruvate + D-Glyceraldehyde 3-phosphate <=> 1-Deoxy-D-xylulose 5-phosphate + CO2 (R05636, EC 2.2.1.7). Catalysed by 1-deoxy-D-xylulose-5-phosphate synthase: dxs (FE795_05335).
Step 2: 1-Deoxy-D-xylulose 5-phosphate <=> 2-C-Methyl-D-erythritol 4-phosphate. 2-C-Methyl-D-erythritol 4-phosphate + NADP+ <=> 1-Deoxy-D-xylulose 5-phosphate + NADPH + H+ (R05688, EC 1.1.1.267). Catalysed by 1-deoxy-D-xylulose-5-phosphate reductoisomerase: FE795_09605.
Step 3: 2-C-Methyl-D-erythritol 4-phosphate <=> 4-(Cytidine 5'-diphospho)-2-C-methyl-D-erythritol. 2-C-Methyl-D-erythritol 4-phosphate + CTP <=> 4-(Cytidine 5'-diphospho)-2-C-methyl-D-erythritol + Diphosphate (R05633, EC 2.7.7.60). Catalysed by 2-C-methyl-D-erythritol 4-phosphate cytidylyltransferase: FE795_12300.
Step 4: 4-(Cytidine 5'-diphospho)-2-C-methyl-D-erythritol <=> 2-Phospho-4-(cytidine 5'-diphospho)-2-C-methyl-D-erythritol. 4-(Cytidine 5'-diphospho)-2-C-methyl-D-erythritol + ATP <=> 2-Phospho-4-(cytidine 5'-diphospho)-2-C-methyl-D-erythritol + ADP (R05634, EC 2.7.1.148). Catalysed by 4-diphosphocytidyl-2-C-methyl-D-erythritol kinase: ispE (FE795_02740).
Step 5: 2-Phospho-4-(cytidine 5'-diphospho)-2-C-methyl-D-erythritol <=> 2-C-Methyl-D-erythritol 2,4-cyclodiphosphate. 2-Phospho-4-(cytidine 5'-diphospho)-2-C-methyl-D-erythritol <=> 2-C-Methyl-D-erythritol 2,4-cyclodiphosphate + CMP (R05637, EC 4.6.1.12). Catalysed by 2-C-methyl-D-erythritol 2,4-cyclodiphosphate synthase: FE795_12295.
Step 6: 2-C-Methyl-D-erythritol 2,4-cyclodiphosphate <=> 1-Hydroxy-2-methyl-2-butenyl 4-diphosphate. Reaction R08689 or R10859. No gene is listed for this step.
Step 7: 1-Hydroxy-2-methyl-2-butenyl 4-diphosphate <=> Isopentenyl diphosphate. 1-Hydroxy-2-methyl-2-butenyl 4-diphosphate + 2 Reduced ferredoxin + 2 H+ <=> Isopentenyl diphosphate + 2 Oxidized ferredoxin + H2O (R05884, EC 1.17.7.4). Catalysed by 4-hydroxy-3-methylbut-2-en-1-yl diphosphate reductase: ispH (FE795_11755).
Step 8: Isopentenyl diphosphate <=> Dimethylallyl diphosphate. Reaction R01123. No gene is listed for this step.

Reaction sequence 18 (genes listed for only part of it)
Step 1: Ammonia <=> L-Glutamine. ATP + L-Glutamate + Ammonia <=> ADP + Orthophosphate + L-Glutamine (R00253, EC 6.3.1.2). Catalysed by glutamine synthetase: glnA (FE795_08655).
Step 2: L-Glutamine <=> Carbamoyl phosphate. 2 ATP + L-Glutamine + HCO3- + H2O <=> 2 ADP + Orthophosphate + L-Glutamate + Carbamoyl phosphate (R00575, EC 6.3.5.5). Catalysed by carbamoyl-phosphate synthase large subunit: carB (FE795_04140); carbamoyl-phosphate synthase small subunit: carA (FE795_04135).
Step 3: Carbamoyl phosphate <=> L-Citrulline. Carbamoyl phosphate + L-Ornithine <=> Orthophosphate + L-Citrulline (R01398, EC 2.1.3.3). Catalysed by ornithine carbamoyltransferase: argF (FE795_06720).
Step 4: L-Citrulline <=> N-(L-Arginino)succinate. ATP + L-Citrulline + L-Aspartate <=> AMP + Diphosphate + N-(L-Arginino)succinate (R01954, EC 6.3.4.5). Catalysed by argininosuccinate synthase: argG (FE795_06650).
Step 5: N-(L-Arginino)succinate <=> L-Arginine. N-(L-Arginino)succinate <=> Fumarate + L-Arginine (R01086, EC 4.3.2.1). Catalysed by argininosuccinate lyase: argH (FE795_09895).
Step 6: L-Arginine <=> CO2 + Ammonia. Reaction R13308. No gene is listed for this step.

Reaction sequence 19 (genes listed for only part of it)
Step 1: L-Valine <=> 3-Methyl-2-oxobutanoic acid. Reaction R01214 (FE795_01530), as in step 5 of reaction sequence 1.
Step 2: 3-Methyl-2-oxobutanoic acid <=> 2-Dehydropantoate. 5,10-Methylenetetrahydrofolate + 3-Methyl-2-oxobutanoic acid + H2O <=> Tetrahydrofolate + 2-Dehydropantoate (R01226, EC 2.1.2.11). Catalysed by 3-methyl-2-oxobutanoate hydroxymethyltransferase: panB (FE795_16095).
Step 3: 2-Dehydropantoate <=> (R)-Pantoate. Reaction R02472. No gene is listed for this step.
Step 4: New starting compound: L-Aspartate <=> beta-Alanine. L-Aspartate <=> beta-Alanine + CO2 (R00489, EC 4.1.1.11, 4.1.1.15). Catalysed by aspartate 1-decarboxylase: FE795_00350; glutamate decarboxylase: FE795_05660.
Step 5: (R)-Pantoate + beta-Alanine <=> Pantothenate. ATP + (R)-Pantoate + beta-Alanine <=> AMP + Diphosphate + Pantothenate (R02473, EC 6.3.2.1). Catalysed by pantoate--beta-alanine ligase: FE795_14880.

Reaction sequence 20 (genes listed for only part of it)
Step 1: Dimethylallyl diphosphate + Isopentenyl diphosphate <=> Geranyl diphosphate. Dimethylallyl diphosphate + Isopentenyl diphosphate <=> Diphosphate + Geranyl diphosphate (R01658, EC 2.5.1.1). Catalysed by farnesyl diphosphate synthase: FE795_05330.
Step 2: Geranyl diphosphate + Isopentenyl diphosphate <=> trans,trans-Farnesyl diphosphate. Geranyl diphosphate + Isopentenyl diphosphate <=> Diphosphate + trans,trans-Farnesyl diphosphate (R02003, EC 2.5.1.10). Catalysed by farnesyl diphosphate synthase: FE795_05330.
Step 3: trans,trans-Farnesyl diphosphate + Isopentenyl diphosphate <=> Geranylgeranyl diphosphate. Reaction R02061. No gene is listed for this step.

Further reactions
- 3-Oxo-OPC8-CoA <=> OPC6-CoA. OPC6-CoA + Acetyl-CoA <=> CoA + 3-Oxo-OPC8-CoA (R07891, EC 2.3.1.16). Catalysed by acetyl-CoA acyltransferase: FE795_15880.
- 3-Oxo-OPC6-CoA <=> OPC4-CoA. OPC4-CoA + Acetyl-CoA <=> CoA + 3-Oxo-OPC6-CoA (R07895, EC 2.3.1.16). Catalysed by acetyl-CoA acyltransferase: FE795_15880.
- 3-Oxo-OPC4-CoA <=> (+)-7-Isojasmonic acid CoA. (+)-7-Isojasmonic acid CoA + Acetyl-CoA <=> CoA + 3-Oxo-OPC4-CoA (R07899, EC 2.3.1.16). Catalysed by acetyl-CoA acyltransferase: FE795_15880.
- Geranylgeranyl diphosphate <=> Prephytoene diphosphate. 2 Geranylgeranyl diphosphate <=> Diphosphate + Prephytoene diphosphate (R02065, EC 2.5.1.32). Catalysed by 15-cis-phytoene synthase: hpnD (FE795_05420).
- Prephytoene diphosphate <=> 15-cis-Phytoene. Prephytoene diphosphate <=> Diphosphate + 15-cis-Phytoene (R04218, EC 2.5.1.32). Catalysed by 15-cis-phytoene synthase: hpnD.
- Acetyl-CoA <=> Acetoacetyl-CoA. 2 Acetyl-CoA <=> CoA + Acetoacetyl-CoA (R00238, EC 2.3.1.16, 2.3.1.9). Catalysed by acetyl-CoA C-acetyltransferase: FE795_00610, FE795_09775, FE795_12945, FE795_16805; acetyl-CoA acyltransferase: FE795_15880.
- trans-Anhydromevalonate 5-phosphate <=> Isopentenyl phosphate. trans-Anhydromevalonate 5-phosphate <=> Isopentenyl phosphate + CO2 (R12895, EC 4.1.1.126). Catalysed by flavin prenyltransferase: FE795_15455.
- Chorismate <=> Isochorismate (R01717, EC 5.4.4.2). Catalysed by isochorismate synthase: FE795_01355.
- 2-Phosphoglycolate <=> Glycolate. 2-Phosphoglycolate + H2O <=> Glycolate + Orthophosphate (R01334, EC 3.1.3.18). Catalysed by phosphoglycolate phosphatase: FE795_01295, FE795_06890, FE795_12140.
- Glycolate + Oxygen <=> Glyoxylate + Hydrogen peroxide (R00475, EC 1.1.3.15). Catalysed by glycolate dehydrogenase FAD-linked subunit: glcD (FE795_05615); glycolate dehydrogenase FAD-binding subunit: glcE (FE795_05620); glycolate dehydrogenase iron-sulfur subunit: glcF (FE795_05625).
- Hydrogen peroxide <=> Oxygen. 2 Hydrogen peroxide <=> Oxygen + 2 H2O (R00009, EC 1.11.1.6). Catalysed by catalase: FE795_11315, FE795_17180.
- Glyoxylate + L-Glutamate <=> 2-Oxoglutarate + Glycine. Glycine + 2-Oxoglutarate <=> Glyoxylate + L-Glutamate (R00372, EC 2.6.1.-). Catalysed by 2-aminoadipate transaminase: FE795_16345.
- Glycine <=> L-Serine. 5,10-Methylenetetrahydrofolate + Glycine + H2O <=> Tetrahydrofolate + L-Serine (R00945, EC 2.1.2.1). Catalysed by glycine hydroxymethyltransferase: FE795_13005, FE795_13020, FE795_14285.
- Hydroxypyruvate <=> D-Glycerate. D-Glycerate + NAD+ <=> Hydroxypyruvate + NADH + H+ (R01388, EC 1.1.1.29, 1.1.1.81). Catalysed by glycerate dehydrogenase: FE795_08770; glyoxylate/hydroxypyruvate reductase: FE795_11675.
- Hydroxypyruvate <=> D-Glycerate. D-Glycerate + NADP+ <=> Hydroxypyruvate + NADPH + H+ (R01392, EC 1.1.1.79, 1.1.1.81). Catalysed by glyoxylate/hydroxypyruvate reductase: FE795_11675.
- Glycine <=> Ammonia. Glycine + Tetrahydrofolate + NAD+ <=> 5,10-Methylenetetrahydrofolate + Ammonia + CO2 + NADH + H+ (R01221, EC 1.4.1.27). Catalysed by dihydrolipoyl dehydrogenase: lpdA (FE795_04915), lpdA (FE795_09680), FE795_09720; glycine cleavage system H protein: gcvH (FE795_02525).
- Demethylmenaquinol <=> Menaquinol. Demethylmenaquinol + S-Adenosyl-L-methionine <=> Menaquinol + S-Adenosyl-L-homocysteine (R09736, EC 2.1.1.163). Catalysed by demethylmenaquinone methyltransferase / 2-methoxy-6-polyprenyl-1,4-benzoquinol methylase: ubiE.

This pathway is Biosynthesis of secondary metabolites - Alcaligenes ammonioxydans.
KEGG pathway aamm01110
Class: Pathway map
